AGORA2 Enterococcus faecalis B2207: Nucleotide interconversion
Organism: Enterococcus faecalis B2207
70 reactions and 35 genes.

1. 2,3-Cyclic UMP 3-nucleotidohydrolase (23PDE2), EC 3.1.4.16
   2,3-cyclic UMP(1-) + H2O → 3-UMP(2-) + H+  (cytosol)
   Genes: S9Q_RS03860 or S9Q_RS15250
   MetaNetX MNXR34

2. 2,3-Cyclic CMP 3-nucleotidohydrolase (23PDE4), EC 3.1.4.16
   2,3-Cyclic CMP + H2O → 3-cmp + H+  (cytosol)
   Genes: S9Q_RS15250 or S9Q_RS03860
   MetaNetX MNXR35

3. 2,3-Cyclic AMP 3-nucleotidohydrolase (23PDE7), EC 3.1.4.16
   2,3-Cyclic AMP + H2O → 3-AMP(2-) + H+  (cytosol)
   Genes: S9Q_RS15250 or S9Q_RS03860
   MetaNetX MNXR36

4. 2,3-Cyclic GMP 3-nucleotidohydrolase (23PDE9), EC 3.1.4.16
   2,3-Cyclic GMP + H2O → 3-GMP + H+  (cytosol)
   Genes: S9Q_RS15250 or S9Q_RS03860
   MetaNetX MNXR37

5. Adenylate Kinase (ADK1), EC 2.7.4.3
   AMP + ATP ⇌ 2 ADP  (cytosol)
   Genes: 1157354.3.209_17.peg
   Rhea 12976; KEGG R00127; MetaNetX MNXR95450

6. adenylate kinase (Inorganic triphosphate) (ADK2), EC 2.7.4.3
   AMP + triphosphate(5-) ⇌ ADP + Diphosphate  (cytosol)
   Genes: S9Q_RS04390
   MetaNetX MNXR480

7. Adentylate Kinase (GTP) (ADK3), EC 2.7.4.10, 2.7.4.4
   AMP + GTP ⇌ ADP + GDP  (cytosol)
   Genes: 1157354.3.209_17.peg
   MetaNetX MNXR95452

8. Adenylate Cyclase (ADNCYC), EC 4.6.1.1
   ATP → 3,5-cyclic AMP(1-) + Diphosphate  (cytosol)
   Genes: S9Q_RS14460 or S9Q_RS14460
   Rhea 15392; KEGG R00089; MetaNetX MNXR95444

9. ADPribose Diphosphatase (ADPRDP), EC 3.6.1.13
   ADPribose + H2O → AMP + 2 H+ + alpha-D-Ribose 5-phosphate  (cytosol)
   Genes: S9Q_RS14545
   MetaNetX MNXR95480

10. 3, 5-Bisphosphate Nucleotidase (BPNT), EC 3.1.3.7, 3.1.3.97
   H2O + adenosine 3,5-bismonophosphate(4-) → AMP + phosphate  (cytosol)
   Rhea 10043; KEGG R00188; MetaNetX MNXR96321

11. ATPcytidine 5-Phosphotransferase (CYTDK1), EC 2.7.1.213, 2.7.1.48
   ATP + Cytidine → ADP + CMP + H+  (cytosol)
   Genes: S9Q_RS06905
   Rhea 24677; KEGG R00513; MetaNetX MNXR97041

12. cytidine kinase (GTP) (CYTDK2), EC 2.7.1.213, 2.7.1.48
   Cytidine + GTP → CMP + GDP + H+  (cytosol)
   Genes: S9Q_RS06905
   Rhea 28165; KEGG R00517; MetaNetX MNXR97042

13. Cytidylate Kinase (CMP) (CYTK1), EC 2.7.4.14, 2.7.4.25
   ATP + CMP ⇌ ADP + CDP  (cytosol)
   Genes: S9Q_RS10190
   Rhea 11603; KEGG R00512; MetaNetX MNXR97047

14. adenylate kinase (CTP) (ADK5)
   AMP + CTP ⇌ ADP + CDP  (cytosol)
   Genes: 1157354.3.209_17.peg

15. Nucleoside-Diphosphate Kinase (ATP:CDP) (NDPK3), EC 2.7.4.6
   ATP + CDP ⇌ ADP + CTP  (cytosol)
   Genes: S9Q_RS07945
   Rhea 25240; KEGG R00570; MetaNetX MNXR101936

16. ribonucleoside-triphosphate reductase (CTP) (RNTR3), EC 1.17.4.2
   CTP + Reduced thioredoxin → dCTP + H2O + Oxidized thioredoxin  (cytosol)
   Genes: S9Q_RS14800
   KEGG R02022; MetaNetX MNXR104076

17. adenylate kinase (dCTP) (ADK8)
   AMP + dCTP ⇌ ADP + dCDP  (cytosol)
   Genes: 1157354.3.209_17.peg

18. Cytidylate Kinase (dCMP) (CYTK2), EC 2.7.4.13, 2.7.4.14, 2.7.4.25
   ATP + dCMP ⇌ ADP + dCDP  (cytosol)
   Genes: S9Q_RS10190
   Rhea 25097; KEGG R01665; MetaNetX MNXR97053

19. Nucleoside-Diphosphate Kinase (ATP:dCDP) (NDPK7), EC 2.7.4.6
   ATP + dCDP ⇌ ADP + dCTP  (cytosol)
   Genes: S9Q_RS07945
   Rhea 27681; KEGG R02326; MetaNetX MNXR101939

20. Ribonucleoside-Diphosphate Reductase (CDP) (RNDR3), EC 1.17.4.1
   CDP + Reduced thioredoxin → dCDP + H2O + Oxidized thioredoxin  (cytosol)
   Genes: S9Q_RS05230 and S9Q_RS05235 and (S9Q_RS09915 or S9Q_RS05240)
   KEGG R02024; MetaNetX MNXR104064

21. Deoxyuridine Kinase (ATP:Deoxyuridine) (DURIK1), EC 2.7.1.145, 2.7.1.21
   ATP + Deoxyuridine → ADP + dUMP + H+  (cytosol)
   Genes: S9Q_RS13645
   Rhea 28209; KEGG R02099; MetaNetX MNXR97817

22. Thymidylate Synthase (TMDS), EC 2.1.1.45
   dUMP + 5,10-Methylenetetrahydrofolate → 7,8-Dihydrofolate + dTMP  (cytosol)
   Genes: 1157354.3.1397_20.peg
   KEGG R02101; MetaNetX MNXR104889

23. DTMP Kinase (DTMPK), EC 2.7.4.12, 2.7.4.13, 2.7.4.9
   ATP + dTMP → ADP + dTDP  (cytosol)
   Genes: S9Q_RS14850
   Rhea 13520; KEGG R02094; MetaNetX MNXR97804

24. adenylate kinase (dTTP) (ADK10)
   AMP + dTTP ⇌ ADP + dTDP  (cytosol)
   Genes: 1157354.3.209_17.peg

25. Nucleoside-Diphosphate Kinase (ATP:dTDP) (NDPK4), EC 2.7.4.6
   ATP + dTDP ⇌ ADP + dTTP  (cytosol)
   Genes: S9Q_RS07945
   Rhea 27685; KEGG R02093; MetaNetX MNXR101937

26. Deoxyuridine Phosphorylase (DURIPP), EC 2.4.2.1, 2.4.2.2, 2.4.2.3, 2.4.2.4
   Deoxyuridine + phosphate ⇌ 2-Deoxy-D-ribose 1-phosphate + uracil  (cytosol)
   Genes: (S9Q_RS04205 or S9Q_RS04200) or S9Q_RS04155
   Rhea 22827; KEGG R02484; MetaNetX MNXR97818

27. Inosine hydrolase (INSH), EC 3.2.2.8
   H2O + Inosine → Hypoxanthine + D-ribose  (cytosol)
   Genes: S9Q_RS11770
   MetaNetX MNXR69281

28. hypoxanthine dehydrogenase (HXAND), EC 1.17.1.4
   H2O + Hypoxanthine + NAD+ → H+ + NADH + Xanthine  (cytosol)
   Genes: S9Q_RS13715 or S9Q_RS13715
   Rhea 24673; KEGG R01768; MetaNetX MNXR100747

29. Purine-Nucleoside Phosphorylase (Xanthosine) (PUNP7), EC 2.4.2.-, 2.4.2.1
   phosphate + xanthosine ⇌ alpha-D-Ribose 1-phosphate + Xanthine  (cytosol)
   Genes: S9Q_RS04205 or S9Q_RS04200
   Rhea 27641; KEGG R02297; MetaNetX MNXR103349

30. Purine-Nucleoside Phosphorylase (Adenosine) (PUNP1), EC 2.4.2.1
   Adenosine + phosphate ⇌ Adenine + alpha-D-Ribose 1-phosphate  (cytosol)
   Genes: S9Q_RS04200 or S9Q_RS04205
   Rhea 27645; KEGG R01561; MetaNetX MNXR103343

31. adenine deaminase (ADD), EC 3.5.4.2
   Adenine + H2O + H+ → Hypoxanthine + Ammonium  (cytosol)
   Genes: S9Q_RS08950
   Rhea 23691; KEGG R01244; MetaNetX MNXR95443

32. Nucleoside-Diphosphate Kinase (ATP:GDP) (NDPK1), EC 2.7.4.6
   ATP + GDP ⇌ ADP + GTP  (cytosol)
   Genes: S9Q_RS07945
   Rhea 27689; KEGG R00330; MetaNetX MNXR96119

33. Nucleoside-Diphosphate Kinase (ATP:UDP) (NDPK2), EC 2.7.4.6
   ATP + UDP ⇌ ADP + UTP  (cytosol)
   Genes: 1157354.3.941_16.peg
   Rhea 25101; KEGG R00156; MetaNetX MNXR101935

34. CTP Synthase (NH3) (CTPS1), EC 6.3.4.2
   ATP + Ammonium + UTP → ADP + CTP + 2 H+ + phosphate  (cytosol)
   Genes: S9Q_RS08550
   Rhea 16600; KEGG R00571; MetaNetX MNXR96944

35. UTPcytidine 5-phosphotransferase (CYTDK4), EC 2.7.1.48
   Cytidine + UTP → CMP + H+ + UDP  (cytosol)
   Genes: S9Q_RS06905
   MetaNetX MNXR73672

36. ribonucleoside-triphosphate reductase (UTP) (RNTR4), EC 1.17.4.2
   Reduced thioredoxin + UTP → dUTP + H2O + Oxidized thioredoxin  (cytosol)
   Genes: S9Q_RS14800
   KEGG R02023; MetaNetX MNXR104079

37. adenylate kinase (dUTP) (ADK11)
   AMP + dUTP ⇌ ADP + dUDP  (cytosol)
   Genes: 1157354.3.209_17.peg

38. Nucleoside-Diphosphate Kinase (ATP:dUDP) (NDPK6), EC 2.7.4.6
   ATP + dUDP ⇌ ADP + dUTP  (cytosol)
   Genes: S9Q_RS07945
   Rhea 28585; KEGG R02331; MetaNetX MNXR101938

39. Uridine triphosphate:AMP phosphotransferase (UTPATPT), EC 2.7.4.10
   AMP + UTP ⇌ ADP + UDP  (cytosol)
   Genes: 1157354.3.209_17.peg
   MetaNetX MNXR73615

40. 5-Nucleotidase (AMP) (NTD7), EC 3.1.3.5
   AMP + H2O → Adenosine + phosphate  (cytosol)
   Genes: S9Q_RS03860
   Rhea 29378; KEGG R00183; MetaNetX MNXR102037

41. Ribonucleoside-Diphosphate Reductase (ADP) (RNDR1), EC 1.17.4.1
   ADP + Reduced thioredoxin → dADP + H2O + Oxidized thioredoxin  (cytosol)
   Genes: S9Q_RS05235 and (S9Q_RS05240 or S9Q_RS09915) and S9Q_RS05230
   KEGG R02017; MetaNetX MNXR104060

42. adenylate kinase (dATP) (ADK7)
   AMP + dATP ⇌ ADP + dADP  (cytosol)
   Genes: 1157354.3.209_17.peg

43. guanylate kinase (GMPdATP) (GK2), EC 2.7.4.8
   dATP + GMP ⇌ dADP + GDP  (cytosol)
   Genes: S9Q_RS13835 or S9Q_RS16520
   MetaNetX MNXR69139

44. Nucleoside-Diphosphate Kinase (ATP:dADP) (NDPK8), EC 2.7.4.6
   ATP + dADP ⇌ ADP + dATP  (cytosol)
   Genes: S9Q_RS07945
   Rhea 27677; KEGG R01137; MetaNetX MNXR101940

45. ATP:AMP Phosphotransferase Ec:2.7.4.11 (r0345)
   ATP + dAMP(2-) ⇌ ADP + dADP  (cytosol)
   Genes: S9Q_RS04390
   MetaNetX MNXR68634

46. Ribonucleoside-Diphosphate Reductase (GDP) (RNDR2), EC 1.17.4.1
   GDP + Reduced thioredoxin → dGDP + H2O + Oxidized thioredoxin  (cytosol)
   Genes: S9Q_RS05230 and S9Q_RS05235 and (S9Q_RS09915 or S9Q_RS05240)
   KEGG R02019; MetaNetX MNXR104062

47. adenylate kinase (dGTP) (ADK9)
   AMP + dGTP ⇌ ADP + dGDP  (cytosol)
   Genes: 1157354.3.209_17.peg

48. Deoxyguanylate Kinase (dGMP:ATP) (DGK1), EC 2.7.4.12, 2.7.4.13, 2.7.4.8
   ATP + dGMP ⇌ ADP + dGDP  (cytosol)
   Genes: S9Q_RS16520 or S9Q_RS13835
   Rhea 12700; KEGG R02090; MetaNetX MNXR97320

49. Nucleoside-Diphosphate Kinase (ATP:dGDP) (NDPK5), EC 2.7.4.6
   ATP + dGDP ⇌ ADP + dGTP  (cytosol)
   Genes: S9Q_RS07945
   Rhea 27693; KEGG R01857; MetaNetX MNXR96118

50. Ribonucleoside-Diphosphate Reductase (UDP) (RNDR4), EC 1.17.4.1
   Reduced thioredoxin + UDP → dUDP + H2O + Oxidized thioredoxin  (cytosol)
   Genes: S9Q_RS05235 and (S9Q_RS09915 or S9Q_RS05240) and S9Q_RS05230
   KEGG R02018; MetaNetX MNXR104066

51. ribonucleoside-triphosphate reductase (ATP) (RNTR1), EC 1.17.4.2
   ATP + Reduced thioredoxin → dATP + H2O + Oxidized thioredoxin  (cytosol)
   Genes: S9Q_RS14800
   KEGG R02014; MetaNetX MNXR104070

52. ribonucleoside-triphosphate reductase (GTP) (RNTR2), EC 1.17.4.2
   GTP + Reduced thioredoxin → dGTP + H2O + Oxidized thioredoxin  (cytosol)
   Genes: S9Q_RS14800
   KEGG R02020; MetaNetX MNXR104073

53. Thymidine Kinase (ATP:Thymidine) (TMDK1), EC 2.7.1.145, 2.7.1.21
   ATP + Thymidine → ADP + dTMP + H+  (cytosol)
   Genes: S9Q_RS13645
   KEGG R01567; MetaNetX MNXR104885

54. uridylate kinase (UMP) (URIDK1), EC 2.7.4.22
   ATP + UMP → ADP + UDP  (cytosol)
   Genes: 1157354.3.1935_15.peg

55. Adenylosuccinate Synthase (ADSS), EC 6.3.4.4
   L-aspartate + GTP + IMP → N6-(1,2-Dicarboxyethyl)-AMP + GDP + 2 H+ + phosphate  (cytosol)
   Genes: 1157354.3.57.peg
   Rhea 15756; KEGG R01135; MetaNetX MNXR95495

56. ITPcytidine 5-phosphotransferase (CYTDK3), EC 2.7.4.14
   Cytidine + ITP(3-) → CMP + H+ + IDP(3-)  (cytosol)
   Genes: S9Q_RS10190
   MetaNetX MNXR73711

57. Nucleoside-Diphosphate Kinase (ATP:IDP) (NDPK9), EC 2.7.4.6
   ATP + IDP(3-) ⇌ ADP + ITP(3-)  (cytosol)
   Genes: S9Q_RS07945
   Rhea 30350; KEGG R00722; MetaNetX MNXR101941

58. Deoxyadenosine Deaminase (DADA), EC 3.5.4.4
   2-deoxyadenosine + H2O + H+ → Deoxyinosine + Ammonium  (cytosol)
   Genes: S9Q_RS04145
   Rhea 28193; KEGG R02556; MetaNetX MNXR97076

59. Deoxyadenosine Kinase (DADNK), EC 2.7.1.145, 2.7.1.74, 2.7.1.76
   ATP + 2-deoxyadenosine → ADP + dAMP(2-) + H+  (cytosol)
   Genes: S9Q_RS06485 and S9Q_RS06485
   Rhea 23455; KEGG R02089; MetaNetX MNXR97079

60. 5-Nucleotidase (dAMP) (NTD6), EC 3.1.3.5, 3.1.3.89
   dAMP(2-) + H2O → 2-deoxyadenosine + phosphate  (cytosol)
   Genes: S9Q_RS03860
   Rhea 29374; KEGG R02088; MetaNetX MNXR102036

61. Guanylate Kinase (GMP:ATP) (GK1), EC 2.7.4.8
   ATP + GMP ⇌ ADP + GDP  (cytosol)
   Genes: S9Q_RS16520 or S9Q_RS13835
   Rhea 20783; KEGG R00332; MetaNetX MNXR100144

62. GMP Reductase (GMPR), EC 1.7.1.7
   GMP + 2 H+ + NADPH → IMP + NADP+ + Ammonium  (cytosol)
   Genes: 1157354.3.1964.peg
   Rhea 17188; KEGG R01134; MetaNetX MNXR100382

63. IMP Dehydrogenase (IMPD), EC 1.1.1.205
   H2O + IMP + NAD+ → H+ + NADH + Xanthosine 5-phosphate  (cytosol)
   Genes: 1157354.3.154_19.peg or 1157354.3.1700_19.peg
   Rhea 11711; KEGG R01130; MetaNetX MNXR100830

64. GMP Synthase (GMPS2), EC 6.3.5.2
   ATP + L-glutamine + H2O + Xanthosine 5-phosphate → AMP + L-glutamate + GMP + 2 H+ + Diphosphate  (cytosol)
   Genes: 1157354.3.5_17.peg
   Rhea 11683; KEGG R01231; MetaNetX MNXR100384

65. 5-Nucleotidase (GMP) (NTD9), EC 3.1.3.5
   GMP + H2O → Guanosine + phosphate  (cytosol)
   Genes: S9Q_RS03860
   Rhea 27717; KEGG R01227; MetaNetX MNXR100381

66. Guanosine ribohydrolase (GNNUC), EC 3.2.2.1
   Guanosine + H2O → Guanine + D-ribose  (cytosol)
   Genes: S9Q_RS11770
   MetaNetX MNXR69180

67. 5-Nucleotidase (XMP) (NTD10), EC 3.1.3.5
   H2O + Xanthosine 5-phosphate → phosphate + xanthosine  (cytosol)
   Genes: S9Q_RS03860
   Rhea 28533; KEGG R02719; MetaNetX MNXR102029

68. Xanthosine hydrolase (XTSNH), EC 3.2.2.8
   H2O + xanthosine → D-ribose + Xanthine  (cytosol)
   Genes: S9Q_RS11770
   MetaNetX MNXR70077

69. 5-Nucleotidase (dGMP) (NTD8), EC 3.1.3.5, 3.1.3.89
   dGMP + H2O → Deoxyguanosine + phosphate  (cytosol)
   Genes: S9Q_RS03860
   Rhea 29382; KEGG R01968; MetaNetX MNXR102038

70. ATP:Deoxyguanosine 5-Phosphotransferase (r0456), EC 2.7.1.113
   ATP + Deoxyguanosine → ADP + dGMP + H+  (cytosol)
   Genes: S9Q_RS06485 and S9Q_RS06485
   MetaNetX MNXR1527

Genes: S9Q_RS03860, S9Q_RS15250, S9Q_RS08950, 1157354.3.209_17.peg, S9Q_RS04390, S9Q_RS14460, S9Q_RS14545, 1157354.3.57.peg, S9Q_RS08550, S9Q_RS06905, S9Q_RS10190, S9Q_RS04145, S9Q_RS06485, S9Q_RS16520, S9Q_RS13835, S9Q_RS14850, S9Q_RS13645, S9Q_RS04205, S9Q_RS04200, S9Q_RS04155, 1157354.3.1964.peg, 1157354.3.5_17.peg, S9Q_RS11770, S9Q_RS13715, 1157354.3.154_19.peg, 1157354.3.1700_19.peg, S9Q_RS07945, 1157354.3.941_16.peg, S9Q_RS05235, S9Q_RS05240, S9Q_RS09915, S9Q_RS05230, S9Q_RS14800, 1157354.3.1397_20.peg, 1157354.3.1935_15.peg